Folate biosynthesis in Thioalkalivibrio paradoxus ARh 1
Subsystem of KBase model GCF_000227685.2, a genome-scale metabolic model of Thioalkalivibrio paradoxus ARh 1. It holds 13 reactions and 11 genes.
The model file names no subsystems; reactions are grouped by the subsystem or pathway that their identifiers have in BiGG, VMH, KEGG or MetaCyc, so a group may be only a fragment of its pathway.

reaction | equation | compartment | EC | gene rule | PMID
rxn01257_c0: chorismate:L-glutamine aminotransferase | L-Glutamine + Chorismate <=> L-Glutamate + ADC | cytosol | 2.6.1.85 | (THITH_RS15060 and THITH_RS15390) or THITH_RS15390 or THITH_RS08440 | -
rxn01603_c0: 7,8-dihydropteroate:L-glutamate ligase (ADP-forming) | ATP + L-Glutamate + Dihydropteroate => ADP + Phosphate + H+ + Dihydrofolate | cytosol | 6.3.2.12, 6.3.2.17 | THITH_RS10400 | -
rxn00689_c0: Tetrahydrofolate:L-glutamate gamma-ligase (ADP-forming) | ATP + L-Glutamate + Tetrahydrofolate => ADP + Phosphate + H+ + THF-L-glutamate | cytosol | 6.3.2.17 | THITH_RS10400 | -
rxn03841_c0: 4-amino-4-deoxychorismate pyruvate-lyase | ADC => Pyruvate + H+ + ABEE | cytosol | 4.1.3.38 | THITH_RS08435 | -
rxn02201_c0: 2-amino-4-hydroxy-6-hydroxymethyl-7,8-dihydropteridine-diphosphate:4-aminobenzoate 2-amino-4-hydroxydihydropteridine-6-methenyltransferase | ABEE + 2-Amino-4-hydroxy-6-hydroxymethyl-7-8-dihydropteridinediphosphate => PPi + H+ + Dihydropteroate | cytosol | 2.5.1.15 | THITH_RS12600 | -
rxn02200_c0: 2-amino-4-hydroxy-6-hydroxymethyl-7,8-dihydropteridine:4-aminobenzoate 2-amino-4-hydroxydihydropteridine-6-methenyltransferase | ABEE + 6-hydroxymethyl dihydropterin <=> H2O + Dihydropteroate | cytosol | 2.5.1.15 | THITH_RS12600 | -
rxn00302_c0: GTP 8,9-hydrolase | H2O + GTP => Formamidopyrimidine nucleoside triphosphate | cytosol | 3.5.4.16 | THITH_RS03975 | -
rxn03419_c0: formamidopyrimidine nucleoside triphosphate amidohydrolase | H2O + Formamidopyrimidine nucleoside triphosphate <=> Formate + H+ + 2,5-Diaminopyrimidine nucleoside triphosphate | cytosol | 3.5.4.16 | THITH_RS03975 | -
rxn03421_c0: 2,5-Diaminopyrimidine nucleoside triphosphate mutase | 2,5-Diaminopyrimidine nucleoside triphosphate <=> 2,5-Diamino-6-(5'-triphosphoryl-3',4'-trihydroxy-2'-oxopentyl)- amino-4-oxopyrimidine | cytosol | 3.5.4.16 | THITH_RS03975 | -
rxn03174_c0: 2-Amino-4-hydroxy-6-(erythro-1,2,3-trihydroxypropyl) dihydropteridine triphosphate hydrolase | 2,5-Diamino-6-(5'-triphosphoryl-3',4'-trihydroxy-2'-oxopentyl)- amino-4-oxopyrimidine => H2O + 7,8-Dihydroneopterin 3'-triphosphate | cytosol | 3.5.4.16 | THITH_RS03975 | -
rxn03167_c0: 2-Amino-4-hydroxy-6-(erythro-1,2,3-trihydroxypropyl) dihydropteridine triphosphate phosphohydrolase (alkaline optimum) | 3 H2O + 7,8-Dihydroneopterin 3'-triphosphate => 3 Phosphate + 3 H+ + Dihydroneopterin | cytosol | 3.1.3.1 | - | -
rxn02504_c0: 2-amino-4-hydroxy-6-(D-erythro-1,2,3-trihydroxypropyl)-7,8-dihydropteridine glycolaldehyde-lyase | Dihydroneopterin <=> Glycolaldehyde + 6-hydroxymethyl dihydropterin | cytosol | 4.1.2.25 | THITH_RS15050 | -
rxn02503_c0: ATP:2-amino-4-hydroxy-6-hydroxymethyl-7,8-dihydropteridine 6'-pyrophosphotransferase | ATP + 6-hydroxymethyl dihydropterin <=> AMP + H+ + 2-Amino-4-hydroxy-6-hydroxymethyl-7-8-dihydropteridinediphosphate | cytosol | 2.7.6.3 | THITH_RS15045 and THITH_RS13210 and THITH_RS08015 | -